One subsystem of bin27_SPAdes_re-assembly_contigs.fa_assembly.RAST.mdl (vicru93/Community-scale-metabolic-modelling-in-AD), a genome-scale metabolic model of an organism or community that the file does not name: 11 reactions and 14 genes.
The model file names no subsystems; reactions are grouped by the subsystem or pathway that their identifiers have in BiGG, VMH, KEGG or MetaCyc, so a group may be only a fragment of its pathway.

1. (R)-Mevalonate:NADP+ oxidoreductase (CoA acylating), EC 1.1.1.34
   2 NADPH + 2 H+ + HMG-CoA -> 2 NADP + CoA + Mevalonic acid  (cytosol)
   Genes: bin27_SPAdes_re-assembly_contigs.fa_assembly.RAST.CDS.2261 and bin27_SPAdes_re-assembly_contigs.fa_assembly.RAST.CDS.2261_mRNA

2. ATP:(R)-mevalonate 5-phosphotransferase, EC 2.7.1.36
   ATP + Mevalonic acid -> ADP + H+ + 5-phosphomevalonate  (cytosol)
   Genes: bin27_SPAdes_re-assembly_contigs.fa_assembly.RAST.CDS.252 and bin27_SPAdes_re-assembly_contigs.fa_assembly.RAST.CDS.252_mRNA

3. ATP:(R)-5-phosphomevalonate phosphotransferase, EC 2.7.4.2
   ATP + H+ + 5-phosphomevalonate -> ADP + 5-diphosphomevalonate  (cytosol)

4. ATP:(R)-5-diphosphomevalonate carboxy-lyase (adding ATP; isopentenyl-diphosphate-forming), EC 4.1.1.33
   5-diphosphomevalonate + ATP -> ADP + Phosphate + CO2 + Isopentenyldiphosphate  (cytosol)

5. trans,trans-Farnesyl-diphosphate:isopentenyl-diphosphate farnesyltranstransferase, EC 2.5.1.29
   Isopentenyldiphosphate + Farnesyldiphosphate -> PPi + H+ + Geranylgeranyl diphosphate  (cytosol)
   Genes: bin27_SPAdes_re-assembly_contigs.fa_assembly.RAST.CDS.248 and bin27_SPAdes_re-assembly_contigs.fa_assembly.RAST.CDS.248_mRNA

6. geranylgeranyl reductase, EC 1.3.1.83
   3 NADPH + 3 H+ + Geranylgeranyl diphosphate <-> 3 NADP + Phytyl diphosphate  (cytosol)
   Genes: bin27_SPAdes_re-assembly_contigs.fa_assembly.RAST.CDS.1607_mRNA and bin27_SPAdes_re-assembly_contigs.fa_assembly.RAST.CDS.1607

7. geranylgeranyl-diphosphate:isopentenyl-diphosphate cistransferase (adding 7 isopentenyl units), EC 2.5.1.89
   7 Isopentenyldiphosphate + Geranylgeranyl diphosphate -> 7 PPi + 7 H+ + (2Z,6Z,10Z,14Z,18Z,22Z,26Z,30E,34E,38E)-3,7,11,15,19,23,27,31,35,39,43-undecamethyltetratetraconta-2,6,10,14,18,22,26,30,34,38,42-undecaen-1-yl diphosphate  (cytosol)
   Genes: bin27_SPAdes_re-assembly_contigs.fa_assembly.RAST.CDS.2748_mRNA and bin27_SPAdes_re-assembly_contigs.fa_assembly.RAST.CDS.2748

8. Isopentenyl-diphosphate delta3-delta2-isomerase, EC 5.3.3.2
   Isopentenyldiphosphate <-> DMAPP  (cytosol)
   Genes: bin27_SPAdes_re-assembly_contigs.fa_assembly.RAST.CDS.250_mRNA and bin27_SPAdes_re-assembly_contigs.fa_assembly.RAST.CDS.250

9. Dimethylallyl-diphosphate:isopentenyl-diphosphate, EC 2.5.1.1
   Isopentenyldiphosphate + DMAPP -> Geranyldiphosphate + PPi + H+  (cytosol)

10. Geranyl-diphosphate:isopentenyl-diphosphate geranyltrans-transferase, EC 2.5.1.10
   Isopentenyldiphosphate + Geranyldiphosphate -> PPi + H+ + Farnesyldiphosphate  (cytosol)

11. isopentenyl phosphate kinase, EC 2.7.4.-, 2.7.4.26
   ATP + H+ + Isopentenyl phosphate <-> ADP + Isopentenyldiphosphate  (cytosol)
   Genes: bin27_SPAdes_re-assembly_contigs.fa_assembly.RAST.CDS.251_mRNA and bin27_SPAdes_re-assembly_contigs.fa_assembly.RAST.CDS.251

Subsystem: Terpenoid backbone biosynthesis